A KEGG organism pathway
Organism: Staphylococcus schleiferi 2317-03 (Prokaryotes > Bacteria > Bacilli > Staphylococcus)
Derived from the reference map by orthology, which does not show that the pathway is active here.

[Reaction sequence 1]
(1) Pyruvate => (S)-2-Acetolactate. (S)-2-Acetolactate + CO2 <=> 2 Pyruvate (R00226, EC 2.2.1.6). Catalysed by acetolactate synthase I/II/III large subunit: RN70_04115, RN70_11210; acetolactate synthase I/III small subunit: RN70_04110.
(2) (S)-2-Acetolactate <=> 3-Hydroxy-3-methyl-2-oxobutanoic acid (R05071, EC 1.1.1.86). Catalysed by ketol-acid reductoisomerase: RN70_04105.
(3) 3-Hydroxy-3-methyl-2-oxobutanoic acid => (R)-2,3-Dihydroxy-3-methylbutanoate. (R)-2,3-Dihydroxy-3-methylbutanoate + NADP+ <=> 3-Hydroxy-3-methyl-2-oxobutanoic acid + NADPH + H+ (R04440, EC 1.1.1.86). Catalysed by ketol-acid reductoisomerase: RN70_04105.
  Alternative to steps 2-3: (S)-2-Acetolactate => (R)-2,3-Dihydroxy-3-methylbutanoate. (R)-2,3-Dihydroxy-3-methylbutanoate + NADP+ <=> (S)-2-Acetolactate + NADPH + H+ (R04439, EC 1.1.1.86). Catalysed by ketol-acid reductoisomerase: RN70_04105.
(4) (R)-2,3-Dihydroxy-3-methylbutanoate => 3-Methyl-2-oxobutanoic acid. (R)-2,3-Dihydroxy-3-methylbutanoate <=> 3-Methyl-2-oxobutanoic acid + H2O (R04441, EC 4.2.1.9). Catalysed by dihydroxy-acid dehydratase: RN70_04120.
(5) 3-Methyl-2-oxobutanoic acid <=> L-Valine. L-Valine + 2-Oxoglutarate <=> 3-Methyl-2-oxobutanoic acid + L-Glutamate (R01214, EC 2.6.1.42). Catalysed by branched-chain amino acid aminotransferase: RN70_11190.
(6) New starting compound: 2-Oxobutanoate => (S)-2-Aceto-2-hydroxybutanoate. Pyruvate + 2-Oxobutanoate <=> (S)-2-Aceto-2-hydroxybutanoate + CO2 (R08648, EC 2.2.1.6). Catalysed by acetolactate synthase I/II/III large subunit: RN70_04115, RN70_11210; acetolactate synthase I/III small subunit: RN70_04110.
(7) (S)-2-Aceto-2-hydroxybutanoate <=> (R)-3-Hydroxy-3-methyl-2-oxopentanoate (R05069, EC 1.1.1.86). Catalysed by ketol-acid reductoisomerase: RN70_04105.
(8) (R)-3-Hydroxy-3-methyl-2-oxopentanoate => (R)-2,3-Dihydroxy-3-methylpentanoate. (R)-2,3-Dihydroxy-3-methylpentanoate + NADP+ <=> (R)-3-Hydroxy-3-methyl-2-oxopentanoate + NADPH + H+ (R05068, EC 1.1.1.86). Catalysed by ketol-acid reductoisomerase: RN70_04105.
(9) (R)-2,3-Dihydroxy-3-methylpentanoate => (S)-3-Methyl-2-oxopentanoic acid. (R)-2,3-Dihydroxy-3-methylpentanoate <=> (S)-3-Methyl-2-oxopentanoic acid + H2O (R05070, EC 4.2.1.9). Catalysed by dihydroxy-acid dehydratase: RN70_04120.
(10) (S)-3-Methyl-2-oxopentanoic acid <=> L-Isoleucine. L-Isoleucine + 2-Oxoglutarate <=> (S)-3-Methyl-2-oxopentanoic acid + L-Glutamate (R02199, EC 2.6.1.42). Catalysed by branched-chain amino acid aminotransferase: RN70_11190.

[Reaction sequence 2 (genes listed for only part of it)]
(1) L-Aspartate => 4-Phospho-L-aspartate. ATP + L-Aspartate <=> ADP + 4-Phospho-L-aspartate (R00480, EC 2.7.2.4). Catalysed by aspartate kinase: RN70_07455.
(2) 4-Phospho-L-aspartate => L-Aspartate 4-semialdehyde. L-Aspartate 4-semialdehyde + Orthophosphate + NADP+ <=> 4-Phospho-L-aspartate + NADPH + H+ (R02291, EC 1.2.1.11). Catalysed by aspartate-semialdehyde dehydrogenase: RN70_06885.
(3) L-Aspartate 4-semialdehyde => L-Homoserine. L-Homoserine + NAD+ <=> L-Aspartate 4-semialdehyde + NADH + H+ (R01773, EC 1.1.1.3). Catalysed by homoserine dehydrogenase: RN70_07450. Alternatively: L-Homoserine + NADP+ <=> L-Aspartate 4-semialdehyde + NADPH + H+ (R01775, EC 1.1.1.3). Catalysed by homoserine dehydrogenase: RN70_07450.
(4) L-Homoserine => O-Succinyl-L-homoserine. Succinyl-CoA + L-Homoserine <=> CoA + O-Succinyl-L-homoserine (R01777, EC 2.3.1.46). Catalysed by homoserine O-acetyltransferase/O-succinyltransferase: RN70_00070.
(5) O-Succinyl-L-homoserine => L-Cystathionine. O-Succinyl-L-homoserine + L-Cysteine <=> L-Cystathionine + Succinate (R03260, EC 2.5.1.48). Catalysed by cystathionine gamma-synthase: RN70_12175.
(6) From the product of step 3: L-Homoserine => O-Phospho-L-homoserine. ATP + L-Homoserine <=> ADP + O-Phospho-L-homoserine (R01771, EC 2.7.1.39). Catalysed by homoserine kinase: RN70_07440.
(7) O-Phospho-L-homoserine => L-Cystathionine. Reaction R13363. No gene is listed for this step.
(8) L-Cystathionine => L-Homocysteine. L-Cystathionine + H2O <=> L-Homocysteine + Ammonia + Pyruvate (R01286, EC 4.4.1.13). Catalysed by cysteine-S-conjugate beta-lyase: RN70_12180.
(9) L-Homocysteine => L-Methionine. 5-Methyltetrahydrofolate + L-Homocysteine <=> Tetrahydrofolate + L-Methionine (R00946, EC 2.1.1.13). Catalysed by methionine synthase / methylenetetrahydrofolate reductase (NADH): RN70_12185. Alternatively: 5-Methyltetrahydropteroyltri-L-glutamate + L-Homocysteine <=> Tetrahydropteroyltri-L-glutamate + L-Methionine (R04405, EC 2.1.1.14). Catalysed by 5-methyltetrahydropteroyltriglutamate--homocysteine methyltransferase: RN70_12190.

[Reaction sequence 3]
(1) Glycerone phosphate <=> D-Glyceraldehyde 3-phosphate. D-Glyceraldehyde 3-phosphate <=> Glycerone phosphate (R01015, EC 5.3.1.1). Catalysed by triosephosphate isomerase (TIM): tpiA (RN70_10135).
(2) D-Glyceraldehyde 3-phosphate <=> 3-Phospho-D-glyceroyl phosphate. D-Glyceraldehyde 3-phosphate + Orthophosphate + NAD+ <=> 3-Phospho-D-glyceroyl phosphate + NADH + H+ (R01061, EC 1.2.1.12, 1.2.1.59). Catalysed by glyceraldehyde 3-phosphate dehydrogenase (phosphorylating): RN70_10145; glyceraldehyde-3-phosphate dehydrogenase (NAD(P)+) (phosphorylating): RN70_05575. Alternatively: D-Glyceraldehyde 3-phosphate + Orthophosphate + NADP+ <=> 3-Phospho-D-glyceroyl phosphate + NADPH + H+ (R01063, EC 1.2.1.59). Catalysed by glyceraldehyde-3-phosphate dehydrogenase (NAD(P)+) (phosphorylating): RN70_05575.
(3) 3-Phospho-D-glyceroyl phosphate <=> 3-Phospho-D-glycerate. ATP + 3-Phospho-D-glycerate <=> ADP + 3-Phospho-D-glyceroyl phosphate (R01512, EC 2.7.2.3). Catalysed by phosphoglycerate kinase: RN70_10140.
(4) 3-Phospho-D-glycerate <=> 2-Phospho-D-glycerate. 2-Phospho-D-glycerate <=> 3-Phospho-D-glycerate (R01518, EC 5.4.2.11, 5.4.2.12). Catalysed by 2,3-bisphosphoglycerate-dependent phosphoglycerate mutase: RN70_04235, gpmA (RN70_11115); 2,3-bisphosphoglycerate-independent phosphoglycerate mutase: RN70_10130.
(5) 2-Phospho-D-glycerate <=> Phosphoenolpyruvate. 2-Phospho-D-glycerate <=> Phosphoenolpyruvate + H2O (R00658, EC 4.2.1.11). Catalysed by enolase 1/2/3: eno (RN70_10125).
(6) Phosphoenolpyruvate => Pyruvate. ATP + Pyruvate <=> ADP + Phosphoenolpyruvate (R00200, EC 2.7.1.40). Catalysed by pyruvate kinase: RN70_05535.

[Reaction sequence 4]
(1) Chorismate => Anthranilate. Chorismate + Ammonia <=> Anthranilate + Pyruvate + H2O (R00985, EC 4.1.3.27). Catalysed by anthranilate synthase component I: RN70_02280; anthranilate synthase component II: RN70_02285. Alternatively: Chorismate + L-Glutamine <=> Anthranilate + Pyruvate + L-Glutamate (R00986, EC 4.1.3.27). Catalysed by anthranilate synthase component I: RN70_02280; anthranilate synthase component II: RN70_02285.
(2) Anthranilate => N-(5-Phospho-D-ribosyl)anthranilate. N-(5-Phospho-D-ribosyl)anthranilate + Diphosphate <=> Anthranilate + 5-Phospho-alpha-D-ribose 1-diphosphate (R01073, EC 2.4.2.18). Catalysed by anthranilate phosphoribosyltransferase: RN70_02290.
(3) N-(5-Phospho-D-ribosyl)anthranilate <=> 1-(2-Carboxyphenylamino)-1-deoxy-D-ribulose 5-phosphate (R03509, EC 5.3.1.24). Catalysed by phosphoribosylanthranilate isomerase: RN70_02300.
(4) 1-(2-Carboxyphenylamino)-1-deoxy-D-ribulose 5-phosphate => Indoleglycerol phosphate. 1-(2-Carboxyphenylamino)-1-deoxy-D-ribulose 5-phosphate <=> Indoleglycerol phosphate + CO2 + H2O (R03508, EC 4.1.1.48). Catalysed by indole-3-glycerol phosphate synthase: RN70_02295.
(5) Indoleglycerol phosphate => L-Tryptophan. L-Serine + Indoleglycerol phosphate <=> L-Tryptophan + D-Glyceraldehyde 3-phosphate + H2O (R02722, EC 4.2.1.20). Catalysed by tryptophan synthase alpha chain: RN70_02310; tryptophan synthase beta chain: RN70_02305.

[Reaction sequence 5]
(1) L-Methionine => S-Adenosyl-L-methionine. Orthophosphate + Diphosphate + S-Adenosyl-L-methionine <=> ATP + L-Methionine + H2O (R00177, EC 2.5.1.6). Catalysed by S-adenosylmethionine synthetase: RN70_05105.
(2) S-Adenosyl-L-methionine <=> S-Adenosyl-L-homocysteine (R10404, EC 2.1.1.-). Catalysed by putative AdoMet-dependent methyltransferase: RN70_01990.
(3) S-Adenosyl-L-homocysteine => S-Ribosyl-L-homocysteine. S-Adenosyl-L-homocysteine + H2O <=> S-Ribosyl-L-homocysteine + Adenine (R00194, EC 3.2.2.9). Catalysed by adenosylhomocysteine nucleosidase: RN70_05940.
(4) S-Ribosyl-L-homocysteine => L-Homocysteine. S-Ribosyl-L-homocysteine <=> (S)-4,5-Dihydroxypentane-2,3-dione + L-Homocysteine (R01291, EC 4.4.1.21). Catalysed by S-ribosylhomocysteine lyase: RN70_03700.
(5) L-Homocysteine => L-Cystathionine. O-Acetyl-L-serine + L-Homocysteine <=> L-Cystathionine + Acetate (R10305, EC 2.5.1.134). Catalysed by cystathionine beta-synthase (O-acetyl-L-serine): RN70_11800.
(6) L-Cystathionine => L-Cysteine. L-Cystathionine + H2O <=> L-Cysteine + Ammonia + 2-Oxobutanoate (R01001, EC 4.4.1.1). Catalysed by cystathionine gamma-lyase / homocysteine desulfhydrase: RN70_11795.

[Reaction sequence 6]
(1) D-Fructose 6-phosphate + D-Glyceraldehyde 3-phosphate <=> D-Erythrose 4-phosphate + D-Xylulose 5-phosphate (R01067, EC 2.2.1.1). Catalysed by transketolase: RN70_07385.
(2) D-Erythrose 4-phosphate + D-Fructose 6-phosphate <=> Sedoheptulose 7-phosphate + D-Glyceraldehyde 3-phosphate. Sedoheptulose 7-phosphate + D-Glyceraldehyde 3-phosphate <=> D-Erythrose 4-phosphate + D-Fructose 6-phosphate (R08575, EC 2.2.1.2). Catalysed by transaldolase: RN70_05135.
(3) Sedoheptulose 7-phosphate + D-Glyceraldehyde 3-phosphate <=> D-Ribose 5-phosphate + D-Xylulose 5-phosphate (R01641, EC 2.2.1.1). Catalysed by transketolase: RN70_07385.
(4) D-Xylulose 5-phosphate <=> D-Ribulose 5-phosphate. D-Ribulose 5-phosphate <=> D-Xylulose 5-phosphate (R01529, EC 5.1.3.1). Catalysed by ribulose-phosphate 3-epimerase: RN70_08215.
(5) D-Ribulose 5-phosphate <=> D-Ribose 5-phosphate. D-Ribose 5-phosphate <=> D-Ribulose 5-phosphate (R01056, EC 5.3.1.6). Catalysed by ribose 5-phosphate isomerase A: RN70_02825.

[Reaction sequence 7]
(1) D-Ribulose 5-phosphate + Formaldehyde <=> D-arabino-Hex-3-ulose 6-phosphate (R05338, EC 4.1.2.43). Catalysed by 3-hexulose-6-phosphate synthase: RN70_11130.
(2) D-arabino-Hex-3-ulose 6-phosphate <=> D-Fructose 6-phosphate (R05339, EC 5.3.1.27). Catalysed by 6-phospho-3-hexuloisomerase: RN70_11125.
(3) D-Fructose 6-phosphate <=> D-Fructose 1,6-bisphosphate. ATP + D-Fructose 6-phosphate <=> ADP + D-Fructose 1,6-bisphosphate (R00756, EC 2.7.1.11). Catalysed by 6-phosphofructokinase 1: RN70_05530.
(4) D-Fructose 1,6-bisphosphate <=> D-Glyceraldehyde 3-phosphate. D-Fructose 1,6-bisphosphate <=> Glycerone phosphate + D-Glyceraldehyde 3-phosphate (R01068, EC 4.1.2.13). Catalysed by fructose-bisphosphate aldolase, class I: RN70_01735; fructose-bisphosphate aldolase, class II: RN70_03755.

[Reaction sequence 8]
(1) Oxaloacetate + Acetyl-CoA => Citrate. Citrate + CoA <=> Acetyl-CoA + H2O + Oxaloacetate (R00351, EC 2.3.3.5). Catalysed by 2-methylcitrate synthase: RN70_05540.
(2) Citrate => Isocitrate. Citrate <=> cis-Aconitate + H2O (R01325, EC 4.2.1.3). Catalysed by aconitate hydratase A / 2-methylisocitrate dehydratase: RN70_07345. Then: Isocitrate <=> cis-Aconitate + H2O (R01900, EC 4.2.1.3). Catalysed by aconitate hydratase A / 2-methylisocitrate dehydratase: RN70_07345. Alternatively: Citrate <=> Isocitrate (R01324, EC 4.2.1.3). Catalysed by aconitate hydratase A / 2-methylisocitrate dehydratase: RN70_07345.
(3) Isocitrate => 2-Oxoglutarate. Isocitrate + NADP+ <=> Oxalosuccinate + NADPH + H+ (R01899, EC 1.1.1.42). Catalysed by isocitrate dehydrogenase: RN70_05545. Then: Oxalosuccinate <=> 2-Oxoglutarate + CO2 (R00268, EC 1.1.1.42). Catalysed by isocitrate dehydrogenase: RN70_05545. Alternatively: Isocitrate + NADP+ <=> 2-Oxoglutarate + CO2 + NADPH + H+ (R00267, EC 1.1.1.42). Catalysed by isocitrate dehydrogenase: RN70_05545.

[Reaction sequence 9]
(1) Carbamoyl phosphate + L-Ornithine => L-Citrulline. Carbamoyl phosphate + L-Ornithine <=> Orthophosphate + L-Citrulline (R01398, EC 2.1.3.3). Catalysed by ornithine carbamoyltransferase: RN70_00635, RN70_00860.
(2) L-Citrulline + L-Aspartate => N-(L-Arginino)succinate. ATP + L-Citrulline + L-Aspartate <=> AMP + Diphosphate + N-(L-Arginino)succinate (R01954, EC 6.3.4.5). Catalysed by argininosuccinate synthase: RN70_09430.
(3) N-(L-Arginino)succinate => L-Arginine + Fumarate. N-(L-Arginino)succinate <=> Fumarate + L-Arginine (R01086, EC 4.3.2.1). Catalysed by argininosuccinate lyase: RN70_09435.

[Reaction sequence 10]
(1) L-Serine => O-Acetyl-L-serine. L-Serine + Acetyl-CoA <=> O-Acetyl-L-serine + CoA (R00586, EC 2.3.1.30). Catalysed by serine O-acetyltransferase: RN70_11320.
(2) O-Acetyl-L-serine + Hydrogen sulfide => L-Cysteine. O-Acetyl-L-serine + Hydrogen sulfide <=> L-Cysteine + Acetate (R00897, EC 2.5.1.47). Catalysed by cysteine synthase: RN70_11495.

[Reaction sequence 11 (genes listed for only part of it)]
(1) L-Aspartate => 4-Phospho-L-aspartate. Reaction R00480 (RN70_07455), as in step 1 of reaction sequence 2.
(2) 4-Phospho-L-aspartate => L-Aspartate 4-semialdehyde. Reaction R02291 (RN70_06885), as in step 2 of reaction sequence 2.
(3) L-Aspartate 4-semialdehyde => (2S,4S)-4-Hydroxy-2,3,4,5-tetrahydrodipicolinate. L-Aspartate 4-semialdehyde + Pyruvate <=> (2S,4S)-4-Hydroxy-2,3,4,5-tetrahydrodipicolinate + H2O (R10147, EC 4.3.3.7). Catalysed by 4-hydroxy-tetrahydrodipicolinate synthase: RN70_06880.
(4) (2S,4S)-4-Hydroxy-2,3,4,5-tetrahydrodipicolinate => 2,3,4,5-Tetrahydrodipicolinate. 2,3,4,5-Tetrahydrodipicolinate + NAD+ + H2O <=> (2S,4S)-4-Hydroxy-2,3,4,5-tetrahydrodipicolinate + NADH + H+ (R04198, EC 1.17.1.8). Catalysed by 4-hydroxy-tetrahydrodipicolinate reductase: RN70_06875. Alternatively: 2,3,4,5-Tetrahydrodipicolinate + NADP+ + H2O <=> (2S,4S)-4-Hydroxy-2,3,4,5-tetrahydrodipicolinate + NADPH + H+ (R04199, EC 1.17.1.8). Catalysed by 4-hydroxy-tetrahydrodipicolinate reductase: RN70_06875.
(5) 2,3,4,5-Tetrahydrodipicolinate => N-Acetyl-L-2-amino-6-oxopimelate. 2,3,4,5-Tetrahydrodipicolinate + Acetyl-CoA + H2O <=> N-Acetyl-L-2-amino-6-oxopimelate + CoA (R04364, EC 2.3.1.89). Catalysed by tetrahydrodipicolinate N-acetyltransferase: RN70_06870.
(6) N-Acetyl-L-2-amino-6-oxopimelate => N6-Acetyl-LL-2,6-diaminoheptanedioate. N6-Acetyl-LL-2,6-diaminoheptanedioate + 2-Oxoglutarate <=> N-Acetyl-L-2-amino-6-oxopimelate + L-Glutamate (R04467, EC 2.6.1.-). Catalysed by aminotransferase: RN70_01300, RN70_09020.
(7) N6-Acetyl-LL-2,6-diaminoheptanedioate => LL-2,6-Diaminoheptanedioate. Reaction R02733. No gene is listed for this step.
(8) LL-2,6-Diaminoheptanedioate => meso-2,6-Diaminoheptanedioate. Reaction R02735. No gene is listed for this step.
(9) meso-2,6-Diaminoheptanedioate => L-Lysine. meso-2,6-Diaminoheptanedioate <=> L-Lysine + CO2 (R00451, EC 4.1.1.20). Catalysed by diaminopimelate decarboxylase: RN70_06855.

[Reaction sequence 12 (genes listed for only part of it)]
(1) 5-Phospho-alpha-D-ribose 1-diphosphate => 1-(5-Phospho-D-ribosyl)-ATP. 1-(5-Phospho-D-ribosyl)-ATP + Diphosphate <=> ATP + 5-Phospho-alpha-D-ribose 1-diphosphate (R01071, EC 2.4.2.17). Catalysed by ATP phosphoribosyltransferase: RN70_01890.
(2) 1-(5-Phospho-D-ribosyl)-ATP => Phosphoribosyl-AMP. 1-(5-Phospho-D-ribosyl)-ATP + H2O <=> Phosphoribosyl-AMP + Diphosphate (R04035, EC 3.6.1.31). Catalysed by phosphoribosyl-AMP cyclohydrolase / phosphoribosyl-ATP pyrophosphohydrolase: RN70_01855.
(3) Phosphoribosyl-AMP => 5-(5-Phospho-D-ribosylaminoformimino)-1-(5-phosphoribosyl)-imidazole-4-carboxamide. Phosphoribosyl-AMP + H2O <=> 5-(5-Phospho-D-ribosylaminoformimino)-1-(5-phosphoribosyl)-imidazole-4-carboxamide (R04037, EC 3.5.4.19). Catalysed by phosphoribosyl-AMP cyclohydrolase / phosphoribosyl-ATP pyrophosphohydrolase: RN70_01855.
(4) 5-(5-Phospho-D-ribosylaminoformimino)-1-(5-phosphoribosyl)-imidazole-4-carboxamide <=> N-(5'-Phospho-D-1'-ribulosylformimino)-5-amino-1-(5''-phospho-D-ribosyl)-4-imidazolecarboxamide (R04640, EC 5.3.1.16). Catalysed by phosphoribosylformimino-5-aminoimidazole carboxamide ribotide isomerase: RN70_01865.
(5) N-(5'-Phospho-D-1'-ribulosylformimino)-5-amino-1-(5''-phospho-D-ribosyl)-4-imidazolecarboxamide => D-erythro-1-(Imidazol-4-yl)glycerol 3-phosphate. N-(5'-Phospho-D-1'-ribulosylformimino)-5-amino-1-(5''-phospho-D-ribosyl)-4-imidazolecarboxamide + L-Glutamine <=> D-erythro-1-(Imidazol-4-yl)glycerol 3-phosphate + 1-(5'-Phosphoribosyl)-5-amino-4-imidazolecarboxamide + L-Glutamate (R04558, EC 4.3.2.10). Catalysed by imidazole glycerol-phosphate synthase subunit HisF: RN70_01860; imidazole glycerol-phosphate synthase subunit HisH: hisH (RN70_01870).
(6) D-erythro-1-(Imidazol-4-yl)glycerol 3-phosphate => 3-(Imidazol-4-yl)-2-oxopropyl phosphate. D-erythro-1-(Imidazol-4-yl)glycerol 3-phosphate <=> 3-(Imidazol-4-yl)-2-oxopropyl phosphate + H2O (R03457, EC 4.2.1.19). Catalysed by imidazoleglycerol-phosphate dehydratase: RN70_01875.
(7) 3-(Imidazol-4-yl)-2-oxopropyl phosphate => L-Histidinol phosphate. L-Histidinol phosphate + 2-Oxoglutarate <=> 3-(Imidazol-4-yl)-2-oxopropyl phosphate + L-Glutamate (R03243, EC 2.6.1.9). Catalysed by histidinol-phosphate aminotransferase: RN70_01880, RN70_10385.
(8) L-Histidinol phosphate => L-Histidinol. Reaction R03013. No gene is listed for this step.
(9) L-Histidinol => L-Histidinal. L-Histidinol + NAD+ <=> L-Histidinal + NADH + H+ (R03012, EC 1.1.1.23). Catalysed by histidinol dehydrogenase: RN70_01885.
(10) L-Histidinal => L-Histidine. L-Histidinal + H2O + NAD+ <=> L-Histidine + NADH + H+ (R01163, EC 1.1.1.23). Catalysed by histidinol dehydrogenase: RN70_01885.

[Reaction sequence 13 (genes listed for only part of it)]
(1) Phosphoenolpyruvate + D-Erythrose 4-phosphate => 2-Dehydro-3-deoxy-D-arabino-heptonate 7-phosphate. Phosphoenolpyruvate + D-Erythrose 4-phosphate + H2O <=> 2-Dehydro-3-deoxy-D-arabino-heptonate 7-phosphate + Orthophosphate (R01826, EC 2.5.1.54). Catalysed by 3-deoxy-7-phosphoheptulonate synthase / chorismate mutase: RN70_05335.
(2) 2-Dehydro-3-deoxy-D-arabino-heptonate 7-phosphate => 3-Dehydroquinate. 2-Dehydro-3-deoxy-D-arabino-heptonate 7-phosphate <=> 3-Dehydroquinate + Orthophosphate (R03083, EC 4.2.3.4). Catalysed by 3-dehydroquinate synthase: RN70_06580.
(3) 3-Dehydroquinate => 3-Dehydroshikimate. 3-Dehydroquinate <=> 3-Dehydroshikimate + H2O (R03084, EC 4.2.1.10). Catalysed by 3-dehydroquinate dehydratase I: RN70_10050.
(4) 3-Dehydroshikimate => Shikimate. Shikimate + NADP+ <=> 3-Dehydroshikimate + NADPH + H+ (R02413, EC 1.1.1.25). Catalysed by shikimate dehydrogenase: RN70_05955.
(5) Shikimate => Shikimate 3-phosphate. ATP + Shikimate <=> ADP + Shikimate 3-phosphate (R02412, EC 2.7.1.71). Catalysed by shikimate kinase: RN70_06270.
(6) Shikimate 3-phosphate => 5-O-(1-Carboxyvinyl)-3-phosphoshikimate. Reaction R03460. No gene is listed for this step.
(7) 5-O-(1-Carboxyvinyl)-3-phosphoshikimate => Chorismate. 5-O-(1-Carboxyvinyl)-3-phosphoshikimate <=> Chorismate + Orthophosphate (R01714, EC 4.2.3.5). Catalysed by chorismate synthase: RN70_06575.

[Reaction sequence 14]
(1) Chorismate <=> Prephenate (R01715, EC 5.4.99.5). Catalysed by chorismate mutase: RN70_05740; 3-deoxy-7-phosphoheptulonate synthase / chorismate mutase: RN70_05335.
(2) Prephenate => Phenylpyruvate. Prephenate <=> Phenylpyruvate + H2O + CO2 (R01373, EC 4.2.1.51). Catalysed by prephenate dehydratase: RN70_04360.
(3) Phenylpyruvate => L-Phenylalanine. L-Phenylalanine + 2-Oxoglutarate <=> Phenylpyruvate + L-Glutamate (R00694, EC 2.6.1.9). Catalysed by histidinol-phosphate aminotransferase: RN70_01880, RN70_10385.

[Reaction sequence 15 (genes listed for only part of it)]
(1) Pyruvate => (R)-2-Methylmalate. Reaction R07399. No gene is listed for this step.
(2) (R)-2-Methylmalate => 2-Methylmaleate. (R)-2-Methylmalate <=> 2-Methylmaleate + H2O (R03896, EC 4.2.1.35). Catalysed by 3-isopropylmalate/(R)-2-methylmalate dehydratase large subunit: RN70_04090; 3-isopropylmalate/(R)-2-methylmalate dehydratase small subunit: leuD (RN70_04085).
(3) 2-Methylmaleate => D-erythro-3-Methylmalate. 2-Methylmaleate + H2O <=> D-erythro-3-Methylmalate (R03898, EC 4.2.1.35). Catalysed by 3-isopropylmalate/(R)-2-methylmalate dehydratase large subunit: RN70_04090; 3-isopropylmalate/(R)-2-methylmalate dehydratase small subunit: leuD.
(4) D-erythro-3-Methylmalate => 2-Oxobutanoate. 2-Oxobutanoate + CO2 + NADH + H+ <=> D-erythro-3-Methylmalate + NAD+ (R00994, EC 1.1.1.85). Catalysed by 3-isopropylmalate dehydrogenase: RN70_04095.

[Further reactions]
  N-Succinyl-LL-2,6-diaminoheptanedioate => LL-2,6-Diaminoheptanedioate. N-Succinyl-LL-2,6-diaminoheptanedioate + H2O <=> Succinate + LL-2,6-Diaminoheptanedioate (R02734, EC 3.5.1.18). Catalysed by succinyl-diaminopimelate desuccinylase: RN70_05265.
  L-Threonine => 2-Oxobutanoate. L-Threonine <=> 2-Oxobutanoate + Ammonia (R00996, EC 4.3.1.19). Catalysed by threonine dehydratase: RN70_01170, RN70_04080.
  L-Arginine => L-Ornithine + Urea. L-Arginine + H2O <=> L-Ornithine + Urea (R00551, EC 3.5.3.1). Catalysed by arginase: RN70_03625.
  O-Phospho-L-homoserine => L-Threonine. O-Phospho-L-homoserine + H2O <=> L-Threonine + Orthophosphate (R01466, EC 4.2.3.1). Catalysed by threonine synthase: RN70_07445.
  (S)-1-Pyrroline-5-carboxylate => L-Proline. L-Proline + NADP+ <=> (S)-1-Pyrroline-5-carboxylate + NADPH + H+ (R01251, EC 1.5.1.2). Catalysed by pyrroline-5-carboxylate reductase: RN70_06435.
  3-Phospho-D-glycerate <=> 3-Phosphonooxypyruvate. 3-Phospho-D-glycerate + NAD+ <=> 3-Phosphonooxypyruvate + NADH + H+ (R01513, EC 1.1.1.95). Catalysed by D-3-phosphoglycerate dehydrogenase / 2-oxoglutarate reductase: RN70_05390.
  3-(4-Hydroxyphenyl)pyruvate => L-Tyrosine. L-Tyrosine + 2-Oxoglutarate <=> 3-(4-Hydroxyphenyl)pyruvate + L-Glutamate (R00734, EC 2.6.1.9). Catalysed by histidinol-phosphate aminotransferase: RN70_01880, RN70_10385.
  L-Arogenate => L-Phenylalanine. L-Arogenate <=> L-Phenylalanine + H2O + CO2 (R00691, EC 4.2.1.51). Catalysed by prephenate dehydratase: RN70_04360.
  D-Ribose 5-phosphate => 5-Phospho-alpha-D-ribose 1-diphosphate. ATP + D-Ribose 5-phosphate <=> AMP + 5-Phospho-alpha-D-ribose 1-diphosphate (R01049, EC 2.7.6.1). Catalysed by ribose-phosphate pyrophosphokinase: RN70_11590.
  Pyruvate => Oxaloacetate. ATP + Pyruvate + HCO3- <=> ADP + Orthophosphate + Oxaloacetate (R00344, EC 6.4.1.1). Catalysed by pyruvate carboxylase: RN70_08635.
  3-Methyl-2-oxobutanoic acid => alpha-Isopropylmalate. alpha-Isopropylmalate + CoA <=> Acetyl-CoA + 3-Methyl-2-oxobutanoic acid + H2O (R01213, EC 2.3.3.13). Catalysed by 2-isopropylmalate synthase: RN70_04100.
  alpha-Isopropylmalate => (2R,3S)-3-Isopropylmalate. (2R,3S)-3-Isopropylmalate <=> alpha-Isopropylmalate (R10170, EC 4.2.1.33). Catalysed by 3-isopropylmalate/(R)-2-methylmalate dehydratase large subunit: RN70_04090; 3-isopropylmalate/(R)-2-methylmalate dehydratase small subunit: leuD.
  (2R,3S)-3-Isopropylmalate => 4-Methyl-2-oxopentanoate. (2R,3S)-3-Isopropylmalate + NAD+ <=> 4-Methyl-2-oxopentanoate + CO2 + NADH + H+ (R10052, EC 1.1.1.85). Catalysed by 3-isopropylmalate dehydrogenase: RN70_04095.
  L-Glutamate => L-Glutamine. ATP + L-Glutamate + Ammonia <=> ADP + Orthophosphate + L-Glutamine (R00253, EC 6.3.1.2). Catalysed by glutamine synthetase: RN70_07680.
  L-Glutamine => L-Glutamate. 2 L-Glutamate + NADP+ <=> L-Glutamine + 2-Oxoglutarate + NADPH + H+ (R00114, EC 1.4.1.13). Catalysed by glutamate synthase (NADPH) large chain: RN70_11745; glutamate synthase (NADPH) small chain: RN70_11740.
  Glycine <=> L-Serine. 5,10-Methylenetetrahydrofolate + Glycine + H2O <=> Tetrahydrofolate + L-Serine (R00945, EC 2.1.2.1). Catalysed by glycine hydroxymethyltransferase: RN70_03815.
  L-Serine => Pyruvate. L-Serine <=> Pyruvate + Ammonia (R00220, EC 4.3.1.17, 4.3.1.19). Catalysed by L-serine dehydratase: RN70_02430, RN70_02435, RN70_08185, RN70_08190; threonine dehydratase: RN70_01170, RN70_04080.
  (S)-1-Pyrroline-5-carboxylate => L-Proline. L-Proline + NAD+ <=> (S)-1-Pyrroline-5-carboxylate + NADH + H+ (R01248, EC 1.5.1.2). Catalysed by pyrroline-5-carboxylate reductase: RN70_06435.
  O-Phospho-L-serine => L-Cysteine. O-Phospho-L-serine + Hydrogen sulfide <=> L-Cysteine + Orthophosphate (R07274, EC 2.5.1.47). Catalysed by cysteine synthase: RN70_11495.
  L-Histidinol => L-Histidine. L-Histidinol + 2 NAD+ + H2O <=> L-Histidine + 2 NADH + 2 H+ (R01158, EC 1.1.1.23). Catalysed by histidinol dehydrogenase: RN70_01885.
  L-Leucine <=> 4-Methyl-2-oxopentanoate. L-Leucine + 2-Oxoglutarate <=> 4-Methyl-2-oxopentanoate + L-Glutamate (R01090, EC 2.6.1.42). Catalysed by branched-chain amino acid aminotransferase: RN70_11190.

The pathway described above: Biosynthesis of amino acids - Staphylococcus schleiferi 2317-03
KEGG pathway sscz01230
Class: Pathway map

[Modules complete in this genome]
  Valine/isoleucine biosynthesis, pyruvate => valine / 2-oxobutanoate => isoleucine (M00019)
  Cysteine biosynthesis, serine => cysteine (M00021)
  Tryptophan biosynthesis, chorismate => tryptophan (M00023)
  Formaldehyde assimilation, ribulose monophosphate pathway (M00345)
  Citrate cycle, first carbon oxidation, oxaloacetate => 2-oxoglutarate (M00010)
  Glycolysis, core module involving three-carbon compounds (M00002)
  PRPP biosynthesis, ribose-5P => PRPP (M00005)
  Pentose phosphate pathway, non-oxidative phase, fructose-6P => ribose-5P (M00007)
  Methionine biosynthesis, aspartate => homoserine => methionine (M00017)
  Threonine biosynthesis, aspartate => homoserine => threonine (M00018)
  Isoleucine biosynthesis, threonine => 2-oxobutanoate => isoleucine (M00570)
  Pentose phosphate pathway, archaea, fructose-6P => ribose-5P (M00580)
  Leucine biosynthesis, 2-oxoisovalerate => 2-oxoisocaproate (M00432)
  Cysteine biosynthesis, methionine => cysteine (M00609)
  Arginine biosynthesis, ornithine => arginine (M00844)
